A KEGG organism pathway
Organism: Mycobacterium sp. EPa45 (Prokaryotes > Bacteria > Actinomycetota > Mycobacterium)
Projected from a reference pathway through KEGG orthologs, so not all of it need apply to this organism.

## Reactions
* 1-Hydroxymethylnaphthalene => 1-Naphthaldehyde. 1-Hydroxymethylnaphthalene + NAD+ <=> 1-Naphthaldehyde + NADH + H+ (R06917, EC 1.1.1.1). Catalysed by S-(hydroxymethyl)glutathione dehydrogenase / alcohol dehydrogenase: AB431_25995; alcohol dehydrogenase, propanol-preferring: AB431_16870, AB431_24745.
* (2-Naphthyl)methanol => 2-Naphthaldehyde. (2-Naphthyl)methanol + NAD+ <=> 2-Naphthaldehyde + NADH + H+ (R06927, EC 1.1.1.1). Catalysed by S-(hydroxymethyl)glutathione dehydrogenase / alcohol dehydrogenase: AB431_25995; alcohol dehydrogenase, propanol-preferring: AB431_16870, AB431_24745.

This pathway is Naphthalene degradation - Mycobacterium sp. EPa45.
KEGG pathway mye00626
Class: Metabolism > Xenobiotics biodegradation and metabolism
